Reactions with no subsystem in an organism or community that the file does not name (part 2 of 5)
Subsystem of iHL1210D (ppleeo/Dynamic-metabolic-flux-estimation), a genome-scale metabolic model of an organism or community that the file does not name. It holds 1251 reactions.

261. Glucose-6-phosphate 1-epimerase
   alpha-D-Glucose 6-phosphate ⇌ beta-D-Glucose 6-phosphate  (cytoplasm)

262. Galactose 1-dehydrogenase
   D-Galactose + NAD(+) ⇌ Proton (energy metabolism) + NADH + D-Galactono-1,4-lactone  (cytoplasm)

263. 1,4-Lactonase (gamma-Lactonase)
   H2O + D-Galactono-1,4-lactone ⇌ D-Galactonate  (cytoplasm)

264. Galactonate dehydratase
   D-Galactonate ⇌ H2O + 2-Dehydro-3-deoxy-D-galactonate  (cytoplasm)

265. Galacturonokinase
   ATP + D-Galacturonate ⇌ ADP + Proton (energy metabolism) + 1-phospho-alpha-D-glucuronate  (cytoplasm)

266. Galacturonate-1-phosphate uridylyl transferase
   UTP + 1-phospho-alpha-D-glucuronate ⇌ Pyrophosphate + UDP-galacturonate  (cytoplasm)

267. UDP-D-galactose dehydrogenase
   2 Proton (energy metabolism) + 2 NADH + UDP-galacturonate ⇌ H2O + 2 NAD(+) + UDP-galactose  (cytoplasm)

268. Methylenetetrahydrofolate dehydrogenase (NAD+)
   NAD(+) + 5,10-Methylenetetrahydrofolate → NADH + 5,10-Methenyltetrahydrofolate  (cytoplasm)

269. Erythrose dehydrogenase
   NAD(+) + Erythritol → Proton (energy metabolism) + NADH + L-Erythrulose  (cytoplasm)

270. Erythrulose kinase
   ATP + L-Erythrulose → ADP + Proton (energy metabolism) + L-Erythrulose 1-phosphate  (cytoplasm)

271. Ketotetrose-phosphate aldolase
   L-Erythrulose 1-phosphate → D-Glyceraldehyde 3-phosphate + Formaldehyde  (cytoplasm)

272. chemical reaction
   D-Glyceraldehyde 3-phosphate → Orthophosphate + Methylglyoxal  (cytoplasm)

273. Lactoylglutathione lyase (glyoxylase I)
   Glutathione + Methylglyoxal ⇌ S-D-Lactoylglutathione  (cytoplasm)

274. Hydroxyacylglutathione hydrolase (glyoxylase II)
   H2O + S-D-Lactoylglutathione → Proton (energy metabolism) + Glutathione + D-Lactate  (cytoplasm)

275. L-Rhamnulose kinase
   ATP + L-rhamnulose ⇌ ADP + Proton (energy metabolism) + L-rhamnulose 1-phosphate  (cytoplasm)

276. Mannitol-1-phosphate 5-dehydrogenase
   Proton (energy metabolism) + beta-D-Fructose 6-phosphate + NADH ⇌ NAD(+) + D-Mannitol 1-phosphate  (cytoplasm)

277. Mannitol-1-phosphatase (Mannitol-1-phosphate phosphatase)
   H2O + D-Mannitol 1-phosphate → Orthophosphate + D-Mannitol  (cytoplasm)

278. Mannitol 2-dehydrogenase (NADP+)
   NADP(+) + D-Mannitol ⇌ D-Fructose + Proton (energy metabolism) + NADPH  (cytoplasm)

279. D-Mannitol:NAD+ 2-oxidoreductase
   NAD(+) + D-Mannitol ⇌ D-Fructose + Proton (energy metabolism) + NADH  (cytoplasm)

280. Sorbitol (glucitol) dehydrogenase (NAD+)
   NAD(+) + D-Sorbitol ⇌ D-Fructose + Proton (energy metabolism) + NADH  (cytoplasm)

281. L-iditol 2-dehydrogenase
   NAD(+) + D-Sorbitol ⇌ D-Fructose + Proton (energy metabolism) + NADH  (cytoplasm)

282. ketohexokinase
   D-Fructose + ATP → ADP + Proton (energy metabolism) + D-Fructose 1-phosphate  (cytoplasm)

283. D-Sorbitol dehydrogenase (acceptor)
   Proton (energy metabolism) + NADH + L-Sorbose → NAD(+) + D-Sorbitol  (cytoplasm)

284. D-Xylulose reductase (xylitol dehydrogenase)
   NAD(+) + Xylitol → Proton (energy metabolism) + NADH + D-Xylulose  (cytoplasm)

285. Phenylpyruvate decarboxylase
   Proton (energy metabolism) + Phenylpyruvate → CO2 + Phenylacetaldehyde  (cytoplasm)

286. Phenylacetaldehyde dehydrogenase
   H2O + NADP(+) + Phenylacetaldehyde ⇌ 2 Proton (energy metabolism) + NADPH + Phenylacetate  (cytoplasm)

287. Phenylacetate 2-hydroxylase
   Proton (energy metabolism) + NADH + Oxygen + Phenylacetate → H2O + NAD(+) + 2-hydroxyphenylacetic acid  (cytoplasm)

288. 2-Phenylacetate 5-hydroxylase
   Proton (energy metabolism) + NADPH + Oxygen + 2-hydroxyphenylacetic acid → H2O + NADP(+) + Homogentisate  (cytoplasm)

289. Homogentisate oxygenase
   Oxygen + Homogentisate ⇌ Proton (energy metabolism) + maleylacetoacetate  (cytoplasm)

290. Phenylacetate hydroxylase
   Proton (energy metabolism) + NADPH + Oxygen + Phenylacetate → H2O + NADP(+) + 4-hydroxyphenylacetic acid  (cytoplasm)

291. 4-hydroxyphenylacetic acid monoxygenase
   Proton (energy metabolism) + NADPH + Oxygen + 4-hydroxyphenylacetic acid ⇌ H2O + NADP(+) + 4-hydroxymandelate  (cytoplasm)

292. 4-hydroxymandelate dehydrogenase
   NADP(+) + 4-hydroxymandelate → Proton (energy metabolism) + NADPH + 4-hydroxybenzoylformic acid  (cytoplasm)

293. 4-hydroxybenzoylformic acid decarboxylase
   4-hydroxybenzoylformic acid → CO2 + 4-hydroxybenzaldehyde  (cytoplasm)

294. 1,4-dicarboxybenzoate 1,2-dioxygenase
   Proton (energy metabolism) + NADPH + Oxygen + Terephthalate ⇌ NADP(+) + (1R,6S)-dihydroxycyclohexa-2,4-diene-1,4-dicarboxylate  (cytoplasm)

295. cis-4,5-dihydroxycyclohexa-1(6),2-diene-1,4-dicarboxylate:NADP+oxidoreductase (decarboxylating)
   NADP(+) + (1R,6S)-dihydroxycyclohexa-2,4-diene-1,4-dicarboxylate ⇌ Proton (energy metabolism) + CO2 + NADPH + Protocatechuate  (cytoplasm)

296. 3-hydroxybenzoate 4-hydroxylase
   Proton (energy metabolism) + NADPH + Oxygen + 3-hydroxybenzoate; m-hydroxybenzoate ⇌ H2O + NADP(+) + Protocatechuate  (cytoplasm)

297. indole monooxygenase
   Proton (energy metabolism) + NADPH + Oxygen + Indole ⇌ H2O + NADP(+) + 3-hydroxyindoxyle  (cytoplasm)

298. 3-hydroxyindoxyl dioxygenase
   Oxygen + 3-hydroxyindoxyle ⇌ N-formylanthranilate  (cytoplasm)

299. NADP-benzaldehyde dehydrogenase
   H2O + NADP(+) + Benzaldehyde → 2 Proton (energy metabolism) + NADPH + Benzoic acid  (cytoplasm)

300. benzonitrilase
   2 H2O + Benzonitrile ⇌ Proton (energy metabolism) + NH3 + Benzoic acid  (cytoplasm)

301. benzoate 4-monooxygenase (benzoate-para-hydroxylase A, bphA)
   Proton (energy metabolism) + NADPH + Oxygen + Benzoic acid → H2O + NADP(+) + 4-hydroxybenzoic acid  (cytoplasm)

302. Resorcinol hydroxylase
   Proton (energy metabolism) + NADPH + Oxygen + Resocinol ⇌ H2O + NADP(+) + benzene-1,2,4-triol  (cytoplasm)

303. hydroxyquinol 1,2-dioxygenase
   Oxygen + benzene-1,2,4-triol ⇌ 2 Proton (energy metabolism) + 2-maleyl acetate  (cytoplasm)

304. vanillin dehydrogenase
   H2O + NAD(+) + Vanillin ⇌ Proton (energy metabolism) + NADH + Vanillate  (cytoplasm)

305. L-Kynurenine,NADPH:oxygen oxidoreductase (3-hydroxylating)
   Proton (energy metabolism) + NADPH + Oxygen + L-Kynurenine → H2O + NADP(+) + 3-Hydroxykynurenine  (cytoplasm)

306. Kynureninase
   H2O + 3-Hydroxykynurenine → Proton (energy metabolism) + L-Alanine + 3-Hydroxyanthranilate  (cytoplasm)

307. Alanine-glyoxylate transaminase
   Glyoxylate + L-Alanine ⇌ Pyruvate + Glycine  (cytoplasm)

308. Glycine hydroxymethyltransferase/serine hydroxymethyltransferase
   L-Serine + Tetrahydrofolate ⇌ H2O + Glycine + 5,10-Methylenetetrahydrofolate  (cytoplasm)

309. Threonine aldolase
   Glycine + Acetaldehyde → L-Threonine  (cytoplasm)

310. Threonine dehydrogenase
   H2O + NAD(+) + L-Threonine → NADH + Glycine + Acetate  (cytoplasm)

311. Aminomethyltransferase (2.1.2.10, 1.4.4.2 and 1.8.1.4 lumped)
   NAD(+) + Glycine + Tetrahydrofolate → NADH + CO2 + 5,10-Methylenetetrahydrofolate + NH3  (cytoplasm)

312. Thymidylate synthase
   5,10-Methylenetetrahydrofolate + dUMP → 7,8-Dihydrofolate + dTMP  (cytoplasm)

313. dTMP kinase/thymidylate kinase
   ATP + Proton (energy metabolism) + dTMP ⇌ ADP + dTDP  (cytoplasm)

314. Nucleoside-diphosphate kinase
   ATP + dTDP ⇌ ADP + dTTP  (cytoplasm)

315. 5'-nucleotidase
   H2O + dTMP → Orthophosphate + Thymidine  (cytoplasm)

316. DNA synthesis
   0.794 dAMP + 0.826 dGMP + 0.794 dTMP + 0.826 dCMP → DNA  (cytoplasm)

317. gamma-L-glutamyl-L-cysteine:glycine ligase (ADP-forming)
   ATP + Glycine + gamma-L-Glutamyl-L-cysteine → ADP + Proton (energy metabolism) + Orthophosphate + Glutathione  (cytoplasm)

318. Amine oxidase (AO-I and AO-II)
   H2O + Oxygen + Benzoylamine ⇌ Proton (energy metabolism) + Hydrogen peroxide + NH3 + Benzaldehyde  (cytoplasm)

319. NAD-benzaldehyde dehydrogenase
   H2O + NAD(+) + Benzaldehyde → 2 Proton (energy metabolism) + NADH + Benzoic acid  (cytoplasm)

320. D-mandelate dehydrogenase
   NAD(+) + D-mandelate ⇌ Proton (energy metabolism) + NADH + Benzoylformate  (cytoplasm)

321. L-mandelate dehydrogenase
   NAD(+) + L-mandelate ⇌ Proton (energy metabolism) + NADH + Benzoylformate  (cytoplasm)

322. benzoylformate decarboxylase
   Proton (energy metabolism) + Benzoylformate → CO2 + Benzaldehyde  (cytoplasm)

323. R389
   Proton (energy metabolism) + H2O + Oxygen + Gentisate aldehyde → Hydrogen peroxide + Gentisate  (cytoplasm)

324. gentisate 1,2-dioxygenase
   Oxygen + Gentisate ⇌ 3-maleylpyruvate  (cytoplasm)

325. maleylpyruvate isomerase
   3-maleylpyruvate ⇌ 3-fumarylpyruvate  (cytoplasm)

326. acylpyruvate hydrolase
   H2O + 3-fumarylpyruvate ⇌ 2 Proton (energy metabolism) + Pyruvate + Fumarate  (cytoplasm)

327. Fumarate hydratase
   (S)-Malate ⇌ H2O + Fumarate  (cytoplasm)

328. Argininosuccinate lyase
   Argininosuccinate ⇌ Fumarate + L-Arginine  (cytoplasm)

329. L-Arginine:oxygen 2-oxidoreductase (decarboxylating)
   Oxygen + L-Arginine → H2O + CO2 + 4-Guanidino-butanamide  (cytoplasm)

330. Amidase/acetamidase
   H2O + 4-Guanidino-butanamide → NH3 + 4-Guanidino-butanoate  (cytoplasm)

331. 4-Guanidinobutanoate amidinohydrolase
   H2O + 4-Guanidino-butanoate ⇌ Proton (energy metabolism) + 4-Aminobutanoate + Urea  (cytoplasm)

332. 4-carboxymuconolactone decarboxylase
   2 Proton (energy metabolism) + 4-Carboxymuconolactone → CO2 + 3-Oxoadipate enol-lactone  (cytoplasm)

333. Butanal dehydrogenase
   NAD(+) + CoA + Butanal ⇌ Proton (energy metabolism) + NADH + Butanoyl-CoA  (cytoplasm)

334. Amine oxidase (maoN, AO-I, AO-II)
   H2O + Oxygen + Pentylamine ⇌ Proton (energy metabolism) + Hydrogen peroxide + NH3 + Pentanal  (cytoplasm)

335. Butanal dehydrogenase
   NAD(+) + CoA + Pentanal ⇌ Proton (energy metabolism) + NADH + Pentanoyl-CoA  (cytoplasm)

336. Glucosamine-phosphate N-acetyltransferase
   Acetyl-CoA + D-Glucosamine 6-phosphate ⇌ Proton (energy metabolism) + CoA + N-Acetyl-D-glucosamine 6-phosphate  (cytoplasm)

337. exo-1,4-beta-D-glucosaminidase
   Proton (energy metabolism) + H2O + D-Glucosaminide → D-Glucosamine  (cytoplasm)

338. Hexokinase (hxk)
   ATP + D-Glucosamine → ADP + Proton (energy metabolism) + D-Glucosamine 6-phosphate  (cytoplasm)

339. glucosamine-6-phosphate deaminase
   H2O + D-Glucosamine 6-phosphate → beta-D-Fructose 6-phosphate + NH3  (cytoplasm)

340. Fructose-6-phosphate phosphoketolase
   beta-D-Fructose 6-phosphate + Orthophosphate → H2O + D-Erythrose 4-phosphate + Acetyl phosphate  (cytoplasm)

341. Mannose-6-phosphate isomerase
   D-Mannose 6-phosphate ⇌ beta-D-Fructose 6-phosphate  (cytoplasm)

342. 6-Phosphofructo-2-kinase (Phosphofructokinase 2)
   ATP + beta-D-Fructose 6-phosphate → ADP + Proton (energy metabolism) + D-Fructose 2,6-bisphosphate  (cytoplasm)

343. D-Fructose-2,6-bisphosphate 2-phosphohydrolase
   H2O + D-Fructose 2,6-bisphosphate → beta-D-Fructose 6-phosphate + Orthophosphate  (cytoplasm)

344. Glutamine-fructose-6-phosphate transaminase (isomerizing)
   beta-D-Fructose 6-phosphate + L-Glutamine → L-Glutamate + D-Glucosamine 6-phosphate  (cytoplasm)

345. Phosphoserine transaminase
   L-Glutamate + 3-Phosphonooxypyruvate → 2-Oxoglutarate + 3-Phosphoserine  (cytoplasm)

346. Phosphoserine phosphatase
   H2O + 3-Phosphoserine → Orthophosphate + L-Serine  (cytoplasm)

347. Serine transacetylase/serine O-acetyltransferase
   L-Serine + Acetyl-CoA → CoA + O-Acetyl-L-serine  (cytoplasm)

348. Cysteine synthase (cysB) (O-acetylserine sulfhydrylase)
   O-Acetyl-L-serine + H2S → Acetate + L-Cysteine  (cytoplasm)

349. Phosphopantothenate-cysteine ligase
   D-4'-Phosphopantothenate + CTP + L-Cysteine → 2 Proton (energy metabolism) + Pyrophosphate + CMP + (R)-4'-Phosphopantothenoyl-L-cysteine  (cytoplasm)

350. Phosphopantothenate-cysteine decarboxylase
   (R)-4'-Phosphopantothenoyl-L-cysteine → CO2 + Pantetheine 4'-phosphate  (cytoplasm)

351. uroporphyrinogen-III carboxy-lyase
   4 Proton (energy metabolism) + uroporphyrinogen III → 4 CO2 + coproporphyrinogen III  (cytoplasm)

352. coproporphyrinogen:oxygen oxidoreductase(decarboxylating)
   2 Proton (energy metabolism) + Oxygen + coproporphyrinogen III → 2 H2O + 2 CO2 + protoporphyrinogen  (cytoplasm)

353. superoxide dismutase
   2 Proton (energy metabolism) → Oxygen + Hydrogen peroxide  (cytoplasm)

354. Alanine dehydrogenase (NADPH)
   Proton (energy metabolism) + Pyruvate + NADPH + NH3 → H2O + NADP(+) + L-Alanine  (cytoplasm)

355. Artifical protein synthesis reaction
   2554 ATP [cytoplasm] + 88 L-Serine [cytoplasm] + 46 Glycine [cytoplasm] + 17 L-Glutamine [cytoplasm] + 25 L-Glutamate [cytoplasm] + 42 L-Valine [cytoplasm] + 10 L-Cysteine [cytoplasm] + 65 L-Alanine [cytoplasm] + 3 L-Methionine [cytoplasm] + 4 L-Histidine [cytoplasm] + 20 L-Tryptophan [cytoplasm] + 44 L-Aspartate [cytoplasm] + 25 L-Asparagine [cytoplasm] + 20 L-Arginine [cytoplasm] + 74 L-Threonine [cytoplasm] + 48 L-Leucine [cytoplasm] + 24 L-Isoleucine [cytoplasm] + 22 L-Phenylalanine [cytoplasm] + 27 L-Tyrosine [cytoplasm] + 22 L-Proline [cytoplasm] + 13 L-Lysine [cytoplasm] → 2554 ADP [cytoplasm] + 2554 Proton (energy metabolism) [cytoplasm] + 2554 Orthophosphate [cytoplasm] + Glucoamylase (secreted to the medium) [extracellular]

356. Alanine dehydrogenase (NADH)
   Proton (energy metabolism) + NADH + Pyruvate + NH3 → H2O + NAD(+) + L-Alanine  (cytoplasm)

357. Artifical protein synthesis reaction
   39.37 ATP [cytoplasm] + 1.018 L-Serine [cytoplasm] + 0.754 Glycine [cytoplasm] + 0.283 L-Glutamine [cytoplasm] + 0.32 L-Glutamate [cytoplasm] + 0.603 L-Valine [cytoplasm] + 0.17 L-Cysteine [cytoplasm] + 0.622 L-Alanine [cytoplasm] + 0.151 L-Methionine [cytoplasm] + 0.132 L-Histidine [cytoplasm] + 0.207 L-Tryptophan [cytoplasm] + 0.773 L-Aspartate [cytoplasm] + 0.452 L-Asparagine [cytoplasm] + 0.226 L-Arginine [cytoplasm] + 0.716 L-Threonine [cytoplasm] + 0.716 L-Leucine [cytoplasm] + 0.509 L-Isoleucine [cytoplasm] + 0.264 L-Phenylalanine [cytoplasm] + 0.66 L-Tyrosine [cytoplasm] + 0.358 L-Proline [cytoplasm] + 0.189 L-Lysine [cytoplasm] → 39.37 ADP [cytoplasm] + 39.37 Orthophosphate [cytoplasm] + Alpha-amylase (secreted to the medium) [extracellular]

358. L-alanine:tRNA(Ala) ligase (AMP-forming)
   ATP + L-Alanine + transfer RNA → AMP + Pyrophosphate + L-alanyl-tRNA(Ala)  (cytoplasm)

359. Artificial protein synthesis (included for connectivity)
   L-methionyl-tRNA(Met) [mitochondrion] + N-formylmethionyl-tRNA(fMet) [mitochondrion] + L-alanyl-tRNA(Ala) [cytoplasm] + L-aspartyl-tRNA(Asp) [cytoplasm] + L-aspartyl-tRNA(Asp) [mitochondrion] + L-asparaginyl-tRNA(Asn) [mitochondrion] + L-asparaginyl-tRNA(Asn) [cytoplasm] + L-arginyl-tRNA(Arg) [cytoplasm] + L-prolyl-tRNA(Pro) [cytoplasm] + L-cysteinyl-tRNA(Cys) [cytoplasm] + L-glutamyl-tRNA(Glu) [mitochondrion] + L-glutamyl-tRNA(Glu) [cytoplasm] + L-glutaminyl-tRNA(Gln) [cytoplasm] + L-glutaminyl-tRNA(Gln) [mitochondrion] + L-seryl-tRNA(Ser) [cytoplasm] + glycyl-tRNA(Gly) [cytoplasm] + L-threonyl-tRNA(Thr) [mitochondrion] + L-threonyl-tRNA(Thr) [cytoplasm] + L-histidyl-tRNA(His) [cytoplasm] + L-isoleucyl-tRNA(Ile) [cytoplasm] + L-isoleucyl-tRNA(Ile) [mitochondrion] + L-valyl-tRNA(Val) [cytoplasm] + L-leucyl-tRNA(Leu) [cytoplasm] + L-lysyl-tRNA(Lys) [cytoplasm] + L-methionyl-tRNA(Met) [cytoplasm] + L-tyrosyl-tRNA(Tyr) [cytoplasm] + L-tyrosyl-tRNA(Tyr) [mitochondrion] + L-tryptophanyl-tRNA(Trp) [cytoplasm] + L-phenylalanyl-tRNA(Phe) [cytoplasm] + L-tryptophanyl-tRNA(Trp) [mitochondrion] → 20 transfer RNA [cytoplasm] + 10 transfer RNA [mitochondrion] + artificial protein [cytoplasm]

360. L-aspartate:tRNA(Asp) ligase (AMP-forming)
   ATP + L-Aspartate + transfer RNA → AMP + Pyrophosphate + L-aspartyl-tRNA(Asp)  (cytoplasm)

361. aspartyl-tRNA(Asn)/glutamyl-tRNA(Gln) amidotransferase subunit A
   ATP + H2O + L-Asparagine + L-aspartyl-tRNA(Asp) → ADP + Proton (energy metabolism) + Orthophosphate + L-Aspartate + L-asparaginyl-tRNA(Asn)  (cytoplasm)

362. Asparagine synthase
   ATP + H2O + L-Glutamine + L-Aspartate → 2 Proton (energy metabolism) + AMP + Pyrophosphate + L-Glutamate + L-Asparagine  (cytoplasm)

363. Asparaginase
   H2O + L-Asparagine → NH3 + L-Aspartate  (cytoplasm)

364. L-aspartate oxidase
   H2O + Oxygen + L-Aspartate → Oxaloacetate + Hydrogen peroxide + NH3  (cytoplasm)

365. Phosphoenolpyruvate carboxykinase (ATP)
   ATP + Oxaloacetate → ADP + Phosphoenolpyruvate + CO2  (cytoplasm)

366. 3-phosphoshikimate-1-carboxyvinyltransferase
   Phosphoenolpyruvate + Shikimate 3-phosphate → Orthophosphate + 5-O-(1-Carboxyvinyl)-3-phosphoshikimate  (cytoplasm)

367. Chorismate synthase
   5-O-(1-Carboxyvinyl)-3-phosphoshikimate → Orthophosphate + Chorismate  (cytoplasm)

368. chorismate pyruvate-lyase (4-hydroxybenzoate-forming)
   Chorismate → Pyruvate + 4-hydroxybenzoic acid  (cytoplasm)

369. Chorismate mutase
   Chorismate → Prephenate  (cytoplasm)

370. Prephenate dehydratase
   Prephenate → H2O + CO2 + Phenylpyruvate  (cytoplasm)

371. Phenylalanine:alpha-ketoglutarate aminotransferase
   L-Glutamate + Phenylpyruvate ⇌ 2-Oxoglutarate + L-Phenylalanine  (cytoplasm)

372. Glutamate synthase (NADH)
   Proton (energy metabolism) + NADH + 2-Oxoglutarate + L-Glutamine → NAD(+) + 2 L-Glutamate  (cytoplasm)

373. Histidinol-phosphate aminotransferase
   L-Glutamate + 3-(Imidazol-4-yl)-2-oxopropyl phosphate → 2-Oxoglutarate + L-Histidinol phosphate  (cytoplasm)

374. Branched chain amino acid aminotransferase
   L-Glutamate + 3-Methyl-2-oxobutanoate ⇌ 2-Oxoglutarate + L-Isoleucine  (cytoplasm)

375. Aspartate transaminase
   L-Glutamate + 3-(4-Hydroxyphenyl)pyruvate ⇌ 2-Oxoglutarate + L-Tyrosine  (cytoplasm)

376. Aspartate transaminase
   L-Glutamate + 3-(4-Hydroxyphenyl)pyruvate ⇌ 2-Oxoglutarate + L-Tyrosine  (cytoplasm)

377. Aspartate transaminase
   L-Glutamate + 3-(4-Hydroxyphenyl)pyruvate ⇌ 2-Oxoglutarate + L-Tyrosine  (cytoplasm)

378. Aspartate transaminase
   L-Glutamate + 3-(4-Hydroxyphenyl)pyruvate ⇌ 2-Oxoglutarate + L-Tyrosine  (cytoplasm)

379. 4-aminobutyrate aminotransferase / (S)-3-amino-2-methylpropionate transaminase
   2-Oxoglutarate + beta-Alanine ⇌ L-Glutamate + 3-Oxopropanoate(Malonate semialdehyde)  (cytoplasm)

380. 1-pyrroline-5-carboxylate dehydrogenase
   2 Proton (energy metabolism) + NADH + L-Glutamate → 2 H2O + NAD(+) + L-Glutamate 5-semialdehyde  (cytoplasm)

381. Non enzymatic reaction
   L-Glutamate 5-semialdehyde ⇌ Proton (energy metabolism) + H2O + (S)-1-Pyrroline-5-carboxylate  (cytoplasm)

382. Argininosuccinate synthase
   ATP + L-Aspartate + L-Citrulline ⇌ 2 Proton (energy metabolism) + AMP + Pyrophosphate + Argininosuccinate  (cytoplasm)

383. S-adenosylmethionine decarboxylase
   Proton (energy metabolism) + S-Adenosyl-L-methionine, S-Adenosyl-L-methionine; Acylcarnitine ⇌ CO2 + S-Adenosylmethioninamine  (cytoplasm)

384. spermidine synthase
   S-Adenosylmethioninamine + Putrescine → Proton (energy metabolism) + 5'-Methylthioadenosine + Spermidine  (cytoplasm)

385. ornithine decarboxylase
   Proton (energy metabolism) + L-Ornithine → CO2 + Putrescine  (cytoplasm)

386. S-Adenosyl-L-methionine hydrolase
   Proton (energy metabolism) + 5'-Methylthioadenosine + L-Homoserine → H2O + S-Adenosyl-L-methionine, S-Adenosyl-L-methionine; Acylcarnitine  (cytoplasm)

387. S-adenosyl-L-methionine:uroporphyrinogen-III C-methyltransferase
   S-Adenosyl-L-methionine, S-Adenosyl-L-methionine; Acylcarnitine + uroporphyrinogen III → S-Adenosyl-L-homocysteine + precorrins  (cytoplasm)

388. S-adenosyl-L-methionine:uroporphyrin-III C-methyltransferase
   NAD(+) + precorrins → 2 Proton (energy metabolism) + NADH + sirohydrochlorin  (cytoplasm)

389. Aspartic beta semi-aldehyde dehydrogenase, aspartate semialdehyde dehydrogenase
   Proton (energy metabolism) + NADPH + 4-Phospho-L-aspartate → Orthophosphate + NADP(+) + L-Aspartate 4-semialdehyde  (cytoplasm)

390. Homoserine dehydrogenase I
   Proton (energy metabolism) + NADH + L-Aspartate 4-semialdehyde → NAD(+) + L-Homoserine  (cytoplasm)

391. Homoserine kinase
   ATP + L-Homoserine → ADP + Proton (energy metabolism) + O-Phospho-L-homoserine  (cytoplasm)

392. Ribose-phosphate pyrophosphokinase
   ATP + D-Ribose 5-phosphate ⇌ Proton (energy metabolism) + AMP + 5-Phospho-alpha-D-ribose 1-diphosphate  (cytoplasm)

393. 1-(5-phosphoribosyl)-5-[(5-phosphoribosylamino)methylideneamino]imidazole-4-carboxamide isomerase
   Proton (energy metabolism) + 5-(5-Phospho-D-ribosylaminoformimino)-1-(5-phosphoribosyl)-imidazole-4-carboxamide → N-(5'-Phospho-D-1'-ribulosylformimino)-5-amino-1-(5''-phospho-D-ribosyl)-4-imidazolecarboxamide  (cytoplasm)

394. Glutamine amidotransferase:cyclase/imidazole glycerol phosphate synthase
   L-Glutamine + N-(5'-Phospho-D-1'-ribulosylformimino)-5-amino-1-(5''-phospho-D-ribosyl)-4-imidazolecarboxamide → 2 Proton (energy metabolism) + L-Glutamate + AICAR + D-erythro-1-(Imidazol-4-yl)glycerol 3-phosphate  (cytoplasm)

395. 5'-phosphoribosyl-4-(N-succinocarboxamide)-5-aminoimidazole lyase
   1-(5'-Phosphoribosyl)-5-amino-4-(N-succinocarboxamide)-imidazole ⇌ Fumarate + AICAR  (cytoplasm)

396. 5-aminoimidazole-4-carboxamide ribonucleotide (AICAR) transformylase / IMP cyclohydrolase
   10-Formyltetrahydrofolate + AICAR ⇌ Tetrahydrofolate + 1-(5'-Phosphoribosyl)-5-formamido-4-imidazolecarboxamide  (cytoplasm)

397. 5-aminoimidazole-4-carboxamide ribonucleotide (AICAR) transformylase / IMP cyclohydrolase
   1-(5'-Phosphoribosyl)-5-formamido-4-imidazolecarboxamide ⇌ H2O + IMP  (cytoplasm)

398. Adenylosuccinate synthetase
   GTP + L-Aspartate + IMP → 2 Proton (energy metabolism) + Orthophosphate + GDP + N6-(1,2-Dicarboxyethyl)-AMP  (cytoplasm)

399. 5'-phosphoribosyl-4-(N-succinocarboxamide)-5-aminoimidazole lyase
   N6-(1,2-Dicarboxyethyl)-AMP → Fumarate + AMP  (cytoplasm)

400. Small metabolites pool
   0.0017 NAD(+) + 0.00018 NADH + 0.00014 NADP(+) + 8e-05 NADPH + 0.00039 Isocitrate + 7e-05 Fumarate + 0.00091 Succinate + 0.00065 (S)-Malate + 0.013 Citrate + 0.46 Glycerol + 0.3 Erythritol + 0.01 D-Arabitol + 0.18 D-Mannitol + 0.04 alpha,alpha-Trehalose → small metabolites  (cytoplasm)

401. histidine decarboxylase
   Proton (energy metabolism) + L-Histidine → CO2 + Histamine  (cytoplasm)

402. histamine N-acetyltransferase
   Acetyl-CoA + Histamine ⇌ CoA + N-acetylhistamine  (cytoplasm)

403. Quinate 5-dehydrogenase
   NAD(+) + Quinate ⇌ Proton (energy metabolism) + NADH + 3-Dehydroquinate  (cytoplasm)

404. Quinate 5-dehydrogenase
   Proton (energy metabolism) + NADH + 3-Dehydroshikimate → NAD(+) + Shikimate  (cytoplasm)

405. L-iditol 2-dehydrogenase
   NAD(+) + Xylitol → Proton (energy metabolism) + NADH + D-Xylulose  (cytoplasm)

406. dehydroshikimate dehydrogenase
   Proton (energy metabolism) + NADPH + 3-Dehydroshikimate → NADP(+) + Shikimate  (cytoplasm)

407. Prephenate dehydrogenase (NADP+)
   NADP(+) + Prephenate → CO2 + NADPH + 3-(4-Hydroxyphenyl)pyruvate  (cytoplasm)

408. 4-hydroxyphenylpyruvate dioxygenase
   Oxygen + 3-(4-Hydroxyphenyl)pyruvate → CO2 + Homogentisate  (cytoplasm)

409. Homogentisate monooxidase
   Oxygen + Homogentisate → H2O + CO2 + Gentisate aldehyde  (cytoplasm)

410. Pyrroline-5-carboxylate reductase
   2 Proton (energy metabolism) + NADPH + (S)-1-Pyrroline-5-carboxylate ⇌ NADP(+) + L-Proline  (cytoplasm)

411. aldehyde dehydrogenase (NAD(P)+)
   H2O + NADP(+) + 3-Aminopropanal → 2 Proton (energy metabolism) + NADPH + beta-Alanine  (cytoplasm)

412. Pantoate-B-alanine ligase
   ATP + (R)-Pantoate + beta-Alanine → 2 Proton (energy metabolism) + AMP + Pyrophosphate + (R)-Pantothenate  (cytoplasm)

413. Indoleglycerol phosphate synthase (trpC)
   Proton (energy metabolism) + 1-(2-Carboxyphenylamino)-1-deoxy-D-ribulose 5-phosphate → H2O + CO2 + Indoleglycerol phosphate  (cytoplasm)

414. Tryptophan synthetase
   L-Serine + Indoleglycerol phosphate → H2O + D-Glyceraldehyde 3-phosphate + L-Tryptophan  (cytoplasm)

415. 5'-phosphate synthase pdxT subunit
   D-Glyceraldehyde 3-phosphate + D-Ribulose 5-phosphate + L-Glutamine → Proton (energy metabolism) + 3 H2O + Orthophosphate + L-Glutamate + Pyridoxal phosphate  (cytoplasm)

416. 1-pyrroline-5-carboxylate dehydrogenase
   Proton (energy metabolism) + NADH + L-Glutamate → 2 H2O + NAD(+) + (S)-1-Pyrroline-5-carboxylate  (cytoplasm)

417. Ribitol dehydrogenase
   NAD(+) + Ribitol → Proton (energy metabolism) + NADH + D-Ribulose  (cytoplasm)

418. 1-pyrroline-5-carboxylate dehydrogenase
   Proton (energy metabolism) + NADPH + L-Glutamate → 2 H2O + NADP(+) + (S)-1-Pyrroline-5-carboxylate  (cytoplasm)

419. NAD(P) transhydrogenase
   NADH + NADP(+) → NAD(+) + NADPH  (cytoplasm)

420. L-Iditol 2-dehydrogenase (NAD-dependent sorbitol dehydrogenase)
   NAD(+) + L-Iditol → Proton (energy metabolism) + NADH + L-Sorbose  (cytoplasm)

421. Glycinamide ribotide synthetase and aminoimidazole ribotide synthetase/phosphoribosylamine-glycine ligase
   ATP + Glycine + 5-Phosphoribosylamine ⇌ ADP + Proton (energy metabolism) + Orthophosphate + 5'-Phosphoribosylglycinamide  (cytoplasm)

422. Phosphoribosylglycinamide formyltransferase
   10-Formyltetrahydrofolate + 5'-Phosphoribosylglycinamide → Proton (energy metabolism) + Tetrahydrofolate + 5'-Phosphoribosyl-N-formylglycinamide  (cytoplasm)

423. 5'-phosphoribosylformyl glycinamidine synthetase
   ATP + H2O + L-Glutamine + 5'-Phosphoribosyl-N-formylglycinamide → ADP + Proton (energy metabolism) + Orthophosphate + L-Glutamate + 2-(Formamido)-N1-(5'-phosphoribosyl)acetamidine  (cytoplasm)

424. Phosphoribosylformylglycinamide cyclo-ligase
   ATP + 2-(Formamido)-N1-(5'-phosphoribosyl)acetamidine → ADP + Proton (energy metabolism) + Orthophosphate + Aminoimidazole ribotide  (cytoplasm)

425. Phosphoribosylaminoimidazole carboxylase (Ade2 homolog)
   CO2 + Aminoimidazole ribotide ⇌ Proton (energy metabolism) + 1-(5-Phospho-D-ribosyl)-5-amino-4-imidazolecarboxylate  (cytoplasm)

426. Phosphoribosyl amino imidazolesuccinocarbozamide synthetase (Ade1 homolog)
   ATP + L-Aspartate + 1-(5-Phospho-D-ribosyl)-5-amino-4-imidazolecarboxylate → ADP + 2 Proton (energy metabolism) + Orthophosphate + 1-(5'-Phosphoribosyl)-5-amino-4-(N-succinocarboxamide)-imidazole  (cytoplasm)

427. Adenylate kinase
   ATP + Proton (energy metabolism) + AMP ⇌ 2 ADP  (cytoplasm)

428. Adenosine monophosphate deaminase
   Proton (energy metabolism) + H2O + AMP → NH3 + IMP  (cytoplasm)

429. Inosine-5'-monophosphate dehydrogenase
   H2O + NAD(+) + IMP → Proton (energy metabolism) + NADH + Xanthosine 5'-phosphate  (cytoplasm)

430. Adenylate kinase, dAMP kinase
   ATP + Proton (energy metabolism) + dAMP ⇌ ADP + dADP  (cytoplasm)

431. Nucleoside-diphosphate kinase
   ATP + dADP ⇌ ADP + dATP  (cytoplasm)

432. Guanylate kinase
   Proton (energy metabolism) + dATP + GMP ⇌ GDP + dADP  (cytoplasm)

433. Guanylate kinase
   ATP + Proton (energy metabolism) + GMP ⇌ ADP + GDP  (cytoplasm)

434. Adenylate kinase
   Proton (energy metabolism) + AMP + GTP ⇌ ADP + GDP  (cytoplasm)

435. Guanylate kinase
   ADP + dGDP ⇌ ATP + Proton (energy metabolism) + dGMP  (cytoplasm)

436. 5'-nucleotidase
   H2O + dGMP → Orthophosphate + Deoxyguanosine  (cytoplasm)

437. Adenine deaminase/adenosine deaminase
   Proton (energy metabolism) + H2O + Deoxyadenosine → NH3 + Deoxyinosine  (cytoplasm)

438. Xanthine dehydrogenase
   H2O + NAD(+) + Hypoxanthine ⇌ Proton (energy metabolism) + NADH + Xanthine  (cytoplasm)

439. Xanthine dehydrogenase (purine hydroxylase I)
   H2O + Oxygen + Xanthine ⇌ Proton (energy metabolism) + Hydrogen peroxide + urate  (cytoplasm)

440. Xanthine dehydrogenase (purine hydroxylase I)
   H2O + Oxygen + Xanthine ⇌ Proton (energy metabolism) + Hydrogen peroxide + urate  (cytoplasm)

441. Dihydroorotase
   H2O + (S)-Dihydroorotate ⇌ Proton (energy metabolism) + N-Carbamoyl-L-aspartate  (cytoplasm)

442. Orotate phosphoribosyltransferase 1
   5-Phospho-alpha-D-ribose 1-diphosphate + Orotate ⇌ Proton (energy metabolism) + Pyrophosphate + Orotidine 5'-phosphate  (cytoplasm)

443. Orotidine-5'-phosphate decarboxylase (pyrA)
   Proton (energy metabolism) + Orotidine 5'-phosphate → CO2 + UMP  (cytoplasm)

444. Cytidylate kinase
   ADP + UDP ⇌ ATP + Proton (energy metabolism) + UMP  (cytoplasm)

445. Adenylate kinase
   Proton (energy metabolism) + AMP + UTP ⇌ ADP + UDP  (cytoplasm)

446. inosine triphosphate pyrophosphatase
   H2O + UTP ⇌ 2 Proton (energy metabolism) + Pyrophosphate + UMP  (cytoplasm)

447. Adenylate kinase
   Proton (energy metabolism) + AMP + CTP ⇌ ADP + CDP  (cytoplasm)

448. Nucleoside-diphosphate kinase
   ADP + CTP ⇌ ATP + CDP  (cytoplasm)

449. Cytidylate kinase
   ADP + CDP ⇌ ATP + Proton (energy metabolism) + CMP  (cytoplasm)

450. Nucleoside-phosphate kinase/ATP:UMP-CMP phosphotransferase/cytidylate kinase
   ATP + Proton (energy metabolism) + dCMP ⇌ ADP + dCDP  (cytoplasm)

451. Nucleoside-diphosphate kinase
   ATP + dCDP ⇌ ADP + dCTP  (cytoplasm)

452. dCTP deaminase
   Proton (energy metabolism) + H2O + dCTP → NH3 + dUTP  (cytoplasm)

453. Nucleoside-diphosphate kinase
   ATP + dUDP ⇌ ADP + dUTP  (cytoplasm)

454. dUTP pyrophosphatase (dUTPase)
   H2O + dUTP → 2 Proton (energy metabolism) + Pyrophosphate + dUMP  (cytoplasm)

455. Uridylate kinase
   ATP + dUMP ⇌ ADP + dUDP  (cytoplasm)

456. 5'-nucleotidase
   H2O + dUMP → Orthophosphate + Deoxyuridine  (cytoplasm)

457. dCMP deaminase
   Proton (energy metabolism) + H2O + dCMP → NH3 + dUMP  (cytoplasm)

458. Thioredoxin reductase
   Proton (energy metabolism) + NADPH + Oxidized thioredoxin → NADP(+) + Reduced thioredoxin  (cytoplasm)

459. NADPH phosphatase
   H2O + NADP(+) → Orthophosphate + NAD(+)  (cytoplasm)

460. L-rhamnose 1-dehydrogenase
   NAD(+) + L-Rhamnofuranose → Proton (energy metabolism) + NADH + L-Rhamnono-1,4-lactone  (cytoplasm)

461. Cytosine deaminase
   Proton (energy metabolism) + H2O + Cytosine → NH3 + Uracil  (cytoplasm)

462. UPRTase, uracil phosphoribosyltransferase (furA)
   5-Phospho-alpha-D-ribose 1-diphosphate + Uracil → Proton (energy metabolism) + Pyrophosphate + UMP  (cytoplasm)

463. 5-Methylcytosine aminohydrolase
   Proton (energy metabolism) + H2O + 5-Methylcytosine ⇌ NH3 + Thymine  (cytoplasm)

464. quinolinate synthetase, NadA
   D-Glyceraldehyde 3-phosphate + Iminoaspartate ⇌ Proton (energy metabolism) + 2 H2O + Orthophosphate + Quinolinate  (cytoplasm)

465. Nicotinate mononucleotide pyrophosphorylase
   Proton (energy metabolism) + 5-Phospho-alpha-D-ribose 1-diphosphate + Quinolinate → CO2 + Pyrophosphate + Nicotinate D-ribonucleotide  (cytoplasm)

466. nicotinamide mononucleotide adenylyltransferase
   ATP + Nicotinate D-ribonucleotide → Pyrophosphate + Deamido-NAD  (cytoplasm)

467. NAD synthetase
   ATP + H2O + L-Glutamine + Deamido-NAD ⇌ 2 Proton (energy metabolism) + NAD(+) + AMP + Pyrophosphate + L-Glutamate  (cytoplasm)

468. Gamma-glutamyl kinase, glutamate kinase
   ATP + L-Glutamate → ADP + alpha-D-Glutamyl phosphate  (cytoplasm)

469. L-glutamate:L-cysteine gamma-ligase (ADP-forming)
   ATP + L-Glutamate + L-Cysteine → ADP + Proton (energy metabolism) + Orthophosphate + gamma-L-Glutamyl-L-cysteine  (cytoplasm)

470. gamma-glutamylcyclotransferase
   gamma-L-Glutamyl-L-cysteine → L-Cysteine + 5-oxo-L-proline  (cytoplasm)

471. 5-oxo-L-proline amidohydrolase (ATP-hydrolysing)
   ATP + 2 H2O + 5-oxo-L-proline → ADP + Proton (energy metabolism) + Orthophosphate + L-Glutamate  (cytoplasm)

472. L-glutamate:tRNA(Glu) ligase (AMP-forming)
   ATP + L-Glutamate + transfer RNA → AMP + Pyrophosphate + L-glutamyl-tRNA(Glu)  (cytoplasm)

473. glutaminyl-tRNA synthase (glutamine-hydrolysing)
   ATP + H2O + L-Glutamine + L-glutamyl-tRNA(Glu) → ADP + Proton (energy metabolism) + Orthophosphate + L-Glutamate + L-glutaminyl-tRNA(Gln)  (cytoplasm)

474. Protein synthesis
   0.628 L-Serine + 0.862 Glycine + 0.3 L-Glutamine + 0.899 L-Glutamate + 0.536 L-Valine + 0.079 L-Cysteine + 1.033 L-Alanine + 0.105 L-Methionine + 0.205 L-Histidine + 0.126 L-Tryptophan + 0.628 L-Aspartate + 0.209 L-Asparagine + 0.413 L-Arginine + 0.503 L-Threonine + 0.704 L-Leucine + 0.396 L-Isoleucine + 0.312 L-Phenylalanine + 0.205 L-Tyrosine + 0.441 L-Proline + 0.651 L-Lysine → protein  (cytoplasm)

475. Amino acid pool (mmol/g)
   5.03 L-Serine + Glycine + 51.2 L-Glutamine + 44 L-Glutamate + 3.54 L-Valine + L-Cysteine + 13.74 L-Alanine + 0.38 L-Methionine + 1.61 L-Histidine + 6.24 L-Tryptophan + 12.47 L-Aspartate + 8.61 L-Asparagine + 3.44 L-Arginine + 5.53 L-Ornithine + 8.82 L-Threonine + 0.87 L-Leucine + 0.98 L-Isoleucine + 0.44 L-Phenylalanine + 5.36 L-Tyrosine + 0.58 L-Proline + 46.5 L-Lysine → amino acids  (cytoplasm)

476. NMN nucleosidase
   H2O + Nicotinamide D-ribonucleotide ⇌ Proton (energy metabolism) + D-Ribose 5-phosphate + Nicotinamide  (cytoplasm)

477. Biotin carboxylase
   ATP + H2O + CO2 + Biotin-carboxyl-carrier protein ⇌ ADP + 2 Proton (energy metabolism) + Orthophosphate + Carboxybiotin-carboxyl-carrier protein  (cytoplasm)

478. Acetyl-CoA carboxylase (ACC) / biotin carboxylase
   Acetyl-CoA + Carboxybiotin-carboxyl-carrier protein ⇌ Malonyl-COA + Biotin-carboxyl-carrier protein  (cytoplasm)

479. Artificial reaction, chlor left out
   4 Acetyl-CoA + Malonyl-COA + L-Phenylalanine → 5 CoA + Ochratoxin A  (cytoplasm)

480. 3-oxoacyl-[acyl-carrier-protein] reductase
   Proton (energy metabolism) + NADPH + 3-oxohexanoyl-[acp] ⇌ NADP(+) + 3-hydroxyhexanoyl-[acp]  (cytoplasm)

481. Fatty-acid synthase
   3-hydroxyhexanoyl-[acp] ⇌ H2O + Hex-2-enoyl-[acp]  (cytoplasm)

482. Enoyl-ACP reductase
   Proton (energy metabolism) + NADPH + Hex-2-enoyl-[acp] ⇌ NADP(+) + Hexanoyl-[acp]  (cytoplasm)

483. 3-oxoacyl-[acyl-carrier-protein] synthase
   Malonyl-[acp] + Hexanoyl-[acp] → CO2 + Acyl-carrier protein + 3-oxooctanoyl-[acp]  (cytoplasm)

484. 3-oxoacyl-[acyl-carrier-protein] reductase
   Proton (energy metabolism) + NADPH + 3-oxooctanoyl-[acp] ⇌ NADP(+) + 3-hydroxyoctanoyl-[acp]  (cytoplasm)

485. Fatty-acid synthase
   3-hydroxyoctanoyl-[acp] ⇌ H2O + Oct-2-enoyl-[acp]  (cytoplasm)

486. Enoyl-ACP reductase
   Proton (energy metabolism) + NADPH + Oct-2-enoyl-[acp] ⇌ NADP(+) + Octanoyl-[acp]  (cytoplasm)

487. 3-oxoacyl-[acyl-carrier-protein] synthase
   Malonyl-[acp] + Octanoyl-[acp] → CO2 + Acyl-carrier protein + 3-oxodecanoyl-[acp]  (cytoplasm)

488. 3-oxoacyl-[acyl-carrier-protein] reductase
   Proton (energy metabolism) + NADPH + 3-oxodecanoyl-[acp] ⇌ NADP(+) + 3-hydroxydecanoyl-[acp]  (cytoplasm)

489. Fatty-acid synthase
   3-hydroxydecanoyl-[acp] ⇌ H2O + Dec-2-enoyl-[acp]  (cytoplasm)

490. Enoyl-ACP reductase
   Proton (energy metabolism) + NADPH + Dec-2-enoyl-[acp] ⇌ NADP(+) + Decanoyl-[acp]  (cytoplasm)

491. 3-oxoacyl-[acyl-carrier-protein] synthase
   Malonyl-[acp] + Decanoyl-[acp] → CO2 + Acyl-carrier protein + 3-oxododecanoyl-[acp]  (cytoplasm)

492. 3-oxoacyl-[acyl-carrier-protein] reductase
   Proton (energy metabolism) + NADPH + 3-oxododecanoyl-[acp] ⇌ NADP(+) + 3-hydroxydodecanoyl-[acp]  (cytoplasm)

493. Fatty-acid synthase
   3-hydroxydodecanoyl-[acp] ⇌ H2O + Dodec-2-enoyl-[acp]  (cytoplasm)

494. Enoyl-ACP reductase
   Proton (energy metabolism) + NADPH + Dodec-2-enoyl-[acp] ⇌ NADP(+) + Dodecanoyl-[acp]  (cytoplasm)

495. 3-oxoacyl-[acyl-carrier-protein] synthase
   Malonyl-[acp] + Dodecanoyl-[acp] → CO2 + Acyl-carrier protein + 3-oxotetradecanoyl-[acp]  (cytoplasm)

496. 3-oxoacyl-[acyl-carrier-protein] reductase
   Proton (energy metabolism) + NADPH + 3-oxotetradecanoyl-[acp] ⇌ NADP(+) + 3-hydroxytetradecanoyl-[acp]  (cytoplasm)

497. Long chain beta-hydroxypalmitoyl thioester dehydratase
   3-hydroxytetradecanoyl-[acp] ⇌ H2O + Tetradec-2-enoyl-[acp]  (cytoplasm)